Nicotinate and nicotinamide metabolism - Staphylococcus aureus subsp. aureus ECT-R 2 (MSSA)
KEGG pathway suc00760
Organism: Staphylococcus aureus subsp. aureus ECT-R 2 (MSSA) (Prokaryotes > Bacteria > Bacilli > Staphylococcus)
Derived from the reference map by orthology, which does not show that the pathway is active here.
Class: Metabolism > Metabolism of cofactors and vitamins

## Reactions
- Nicotinate D-ribonucleotide <=> Deamino-NAD+. ATP + Nicotinate D-ribonucleotide <=> Diphosphate + Deamino-NAD+ (R03005, EC 2.7.7.18). Catalysed by nicotinate-nucleotide adenylyltransferase: nadD (ECTR2_1443).
- Deamino-NAD+ => NAD+. ATP + Deamino-NAD+ + Ammonia <=> AMP + Diphosphate + NAD+ (R00189, EC 6.3.1.5). Catalysed by NAD+ synthase: nadE (ECTR2_1784).
- Nicotinate D-ribonucleotide <=> Nicotinate. Nicotinate D-ribonucleotide + Diphosphate + ADP + Orthophosphate <=> Nicotinate + 5-Phospho-alpha-D-ribose 1-diphosphate + ATP + H2O + H+ (R01724, EC 6.3.4.21). Catalysed by nicotinate phosphoribosyltransferase: ECTR2_1785.
- Nicotinate D-ribonucleoside <=> Nicotinate. Nicotinate D-ribonucleoside + Orthophosphate <=> Nicotinate + alpha-D-Ribose 1-phosphate + H+ (R02295, EC 2.4.2.1). Catalysed by purine-nucleoside phosphorylase: deoD (ECTR2_1994), deoD (ECTR2_92).
- Nicotinamide D-ribonucleotide <=> NAD+. ATP + Nicotinamide D-ribonucleotide <=> Diphosphate + NAD+ (R00137, EC 2.7.7.18). Catalysed by nicotinate-nucleotide adenylyltransferase: nadD.
- NAD+ => NADP+. ATP + NAD+ <=> ADP + NADP+ (R00104, EC 2.7.1.23). Catalysed by NAD+ kinase: ECTR2_861.
- NAD+ => Nicotinamide. NAD+ + Histone N6-acetyl-L-lysine + H2O <=> Nicotinamide + Histone-L-lysine + O-Acetyl-ADP-ribose + H+ (R10633, EC 2.3.1.286). Catalysed by NAD-dependent protein deacetylase/lipoamidase: ECTR2_2058.
- NAD+ => Nicotinamide. NAD+ + Protein N6-acetyl-L-lysine + H2O <=> Nicotinamide + Protein lysine + O-Acetyl-ADP-ribose + H+ (R10634, EC 2.3.1.286). Catalysed by NAD-dependent protein deacetylase/lipoamidase: ECTR2_2058.
- Nicotinamide-beta-riboside <=> Nicotinamide. Nicotinamide-beta-riboside + Orthophosphate <=> Nicotinamide + alpha-D-Ribose 1-phosphate (R02294, EC 2.4.2.1). Catalysed by purine-nucleoside phosphorylase: deoD.
